One subsystem of GCA_001025215.1 (dienerlab/2026_strain_course), a genome-scale metabolic model of an organism or community that the file does not name: 5 reactions and 2 genes.

- L-Glutamine <-> D-Glutamine in the cytosol. glutamine racemase (EC 5.1.1.10, 5.1.1.1), encoded by AP012330_1_524 or AP012330_1_700. KEGG R00579; MetaNetX MNXR106589.
- L-Serine <-> D-Serine in the cytosol. serine racemase (EC 5.1.1.10, 5.1.1.1), encoded by AP012330_1_524 or AP012330_1_700. KEGG R00589; MetaNetX MNXR104348.
- Ornithine <-> D-Ornithine in the cytosol. ornithine racemase (EC 5.1.1.10, 5.1.1.1), encoded by AP012330_1_524 or AP012330_1_700. KEGG R00672; MetaNetX MNXR106636.
- L-Cysteine <-> D-Cysteine in the cytosol. 2-Amino-3-mercaptopropionic acid racemase (EC 5.1.1.10, 5.1.1.1), encoded by AP012330_1_524 or AP012330_1_700. KEGG R00903; MetaNetX MNXR106740.
- L-Amino acid <-> D-Amino acid in the cytosol. amino-acid racemase (EC 5.1.1.10, 5.1.1.1), encoded by AP012330_1_524 or AP012330_1_700. KEGG R01265; MetaNetX MNXR106895.

Subsystem: staphyloferrin A biosynthesis